Monoterpenoid biosynthesis in Legionella wadsworthii
Subsystem of 28088.5 (emmamglass/ProbioticsAndWomensHealth), a genome-scale metabolic model of Legionella wadsworthii. It holds 3 reactions and 1 gene.
The model file names no subsystems; reactions are grouped by the subsystem or pathway that their identifiers have in BiGG, VMH, KEGG or MetaCyc, so a group may be only a fragment of its pathway.

- Limonene + NADPH + O2 + H+ → (-)-trans-Carveol + H2O + NADP in the cytosol. (-)-Limonene,NADPH:oxygen oxidoreductase (6-hydroxylating) (EC 1.14.13.48), encoded by ag:AAC25032.
- NADP + (-)-trans-Carveol ⇌ Carvol + NADPH + H+ in the cytosol. Carveol Dehydrogenase (EC 1.1.1.243), encoded by ag:AAC25032.
- NADPH + O2 + H+ + Limonene → Perillyl alcohol + H2O + NADP in the cytosol. (-)-Limonene,NADPH:oxygen oxidoreductase (7-hydroxylating) (EC 1.14.13.49), encoded by ag:AAC25032.